One subsystem of KBase model GCF_000494755.1, a genome-scale metabolic model of Actinoplanes friuliensis DSM 7358: 21 reactions and 43 genes.
The model file names no subsystems; reactions are grouped by the subsystem or pathway that their identifiers have in BiGG, VMH, KEGG or MetaCyc, so a group may be only a fragment of its pathway.

1. ATP:L-aspartate 4-phosphotransferase, EC 2.7.2.4
   ATP + L-Aspartate ⇌ ADP + 4-Phospho-L-aspartate  (cytosol)
   Genes: AFR_RS41955

2. L-Aspartate-4-semialdehyde:NADP+ oxidoreductase (phosphorylating), EC 1.2.1.11
   NADPH + H+ + 4-Phospho-L-aspartate → NADP + Phosphate + L-Aspartate4-semialdehyde  (cytosol)
   Genes: AFR_RS41950 and AFR_RS09105

3. L-Homoserine:NAD+ oxidoreductase, EC 1.1.1.3
   NAD + L-Homoserine ⇌ NADH + H+ + L-Aspartate4-semialdehyde  (cytosol)
   Genes: AFR_RS37675

4. L-Homoserine:NADP+ oxidoreductase, EC 1.1.1.3
   NADP + L-Homoserine ⇌ NADPH + H+ + L-Aspartate4-semialdehyde  (cytosol)
   Genes: AFR_RS37675

5. ATP:(R)-glycerate 3-phosphotransferase, EC 2.7.1.31
   ATP + Glycerate ⇌ ADP + H+ + 3-Phosphoglycerate  (cytosol)
   Genes: AFR_RS36015 or AFR_RS09475

6. 3-Phospho-D-glycerate:NAD+ 2-oxidoreductase, EC 1.1.1.95
   NAD + 3-Phosphoglycerate ⇌ NADH + H+ + 3-Phosphonooxypyruvate  (cytosol)
   Genes: AFR_RS19550 and AFR_RS37055 and AFR_RS37145 and AFR_RS32295 and AFR_RS13970 and AFR_RS12790 and AFR_RS07250

7. 3-Phosphoserine:2-oxoglutarate aminotransferase, EC 2.6.1.52
   2-Oxoglutarate + phosphoserine ⇌ L-Glutamate + 3-Phosphonooxypyruvate  (cytosol)
   Genes: AFR_RS02250

8. Aminoacetone:oxygen oxidoreductase(deaminating)(flavin-containing), EC 1.4.3.21, 1.4.3.4
   H2O + O2 + Aminoacetone → NH3 + H2O2 + 2-Oxopropanal  (cytosol)
   Genes: AFR_RS19330

9. ATP:L-homoserine O-phosphotransferase, EC 2.7.1.39
   ATP + L-Homoserine ⇌ ADP + H+ + O-Phospho-L-homoserine  (cytosol)
   Genes: AFR_RS37645

10. O-phospho-L-homoserine phosphate-lyase (adding water;L-threonine-forming), EC 4.2.3.1, 4.2.99.2
   H2O + O-Phospho-L-homoserine → Phosphate + L-Threonine  (cytosol)
   Genes: AFR_RS11375 and AFR_RS37670 and AFR_RS18785 and AFR_RS41105

11. L-threonine ammonia-lyase (2-oxobutanoate-forming), EC 4.3.1.19
   L-Threonine → NH3 + 2-Oxobutyrate  (cytosol)
   Genes: AFR_RS02200 and AFR_RS05580 and AFR_RS09065 and AFR_RS35745

12. L-threonine acetaldehyde-lyase (glycine-forming), EC 4.1.2.5
   L-Threonine ⇌ Glycine + Acetaldehyde  (cytosol)
   Genes: AFR_RS09765 and AFR_RS38770

13. 5,10-Methylenetetrahydrofolate:glycine hydroxymethyltransferase, EC 2.1.2.1
   H2O + Glycine + 5-10-Methylenetetrahydrofolate ⇌ L-Serine + Tetrahydrofolate  (cytosol)
   Genes: AFR_RS37570 and AFR_RS03235

14. L-serine hydro-lyase [adding 1-C-(indol-3-yl)glycerol 3-phosphate; L-tryptophan and glyceraldehyde-3-phosphate-forming], EC 4.2.1.20
   L-Serine + Indoleglycerol phosphate → H2O + L-Tryptophan + Glyceraldehyde3-phosphate  (cytosol)
   Genes: AFR_RS10415 and AFR_RS20425 and AFR_RS20430 and AFR_RS10410

15. S-aminomethyldihydrolipoylprotein:(6S)-tetrahydrofolate aminomethyltransferase (ammonia-forming), EC 2.1.2.10
   Tetrahydrofolate + S-Aminomethyldihydrolipoylprotein → NH3 + 5-10-Methylenetetrahydrofolate + Dihydrolipolprotein  (cytosol)
   Genes: AFR_RS21250 and AFR_RS09390

16. dihydrolipoylprotein:NAD+ oxidoreductase, EC 1.8.1.4
   NAD + Dihydrolipolprotein ⇌ NADH + H+ + Lipoylprotein  (cytosol)
   Genes: (AFR_RS39605 and AFR_RS25355) or (AFR_RS21250 and AFR_RS21365) or AFR_RS21250

17. glycine:lipoylprotein oxidoreductase (decarboxylating and acceptor-aminomethylating), EC 1.4.4.2
   Glycine + H+ + Lipoylprotein → CO2 + S-Aminomethyldihydrolipoylprotein  (cytosol)
   Genes: AFR_RS21365

18. glycine:oxygen oxidoreductase (deaminating), EC 1.4.3.19, 1.4.3.2, 1.4.3.3
   H2O + O2 + Glycine → NH3 + H2O2 + Glyoxalate  (cytosol)
   Genes: AFR_RS04750

19. O-phospho-L-serine phosphohydrolase, EC 3.1.3.3
   H2O + phosphoserine → Phosphate + L-Serine  (cytosol)
   Genes: AFR_RS01275 or AFR_RS01880

20. L-cystathionine cysteine-lyase (deaminating; 2-oxobutanoate-forming), EC 4.4.1.1
   H2O + Cystathionine → NH3 + L-Cysteine + 2-Oxobutyrate  (cytosol)
   Genes: AFR_RS05570 and AFR_RS36820

21. choline dehydrogenase, EC 1.1.1.1
   NAD + Choline ⇌ NADH + H+ + Betaine aldehyde  (cytosol)
   Genes: AFR_RS13200

Genes: AFR_RS39605, AFR_RS25355, AFR_RS21250, AFR_RS21365, AFR_RS41955, AFR_RS36015, AFR_RS09475, AFR_RS37570, AFR_RS03235, AFR_RS04750, AFR_RS19330, AFR_RS37675, AFR_RS41950, AFR_RS09105, AFR_RS02200, AFR_RS05580, AFR_RS09065, AFR_RS35745, AFR_RS37645, AFR_RS01275, AFR_RS01880, AFR_RS11375, AFR_RS37670, AFR_RS18785, AFR_RS41105, AFR_RS19550, AFR_RS37055, AFR_RS37145, AFR_RS32295, AFR_RS13970, AFR_RS12790, AFR_RS07250, AFR_RS09390, AFR_RS05570, AFR_RS36820, AFR_RS09765, AFR_RS38770, AFR_RS13200, AFR_RS10415, AFR_RS20425, AFR_RS20430, AFR_RS10410, AFR_RS02250

Subsystem: Glycine, serine and threonine metabolism